Lactobacillus delbrueckii subsp. bulgaricus (Tjmoutinho/Lactobacillus): Glycolysis / Gluconeogenesis
Organism: Lactobacillus delbrueckii subsp. bulgaricus
17 reactions and 22 genes.
The model file names no subsystems; reactions are grouped by the subsystem or pathway that their identifiers have in BiGG, VMH, KEGG or MetaCyc, so a group may be only a fragment of its pathway.

1. ATP:oxaloacetate carboxy-lyase (transphosphorylating;phosphoenolpyruvate-forming) (rxn00247_c), EC 4.1.1.49
   ATP + Oxaloacetate → ADP + CO2 + Phosphoenolpyruvate  (cytosol)
   Genes: 1585_._15_._peg_._2 or 1585_._15_._peg_._3

2. ITP:oxaloacetate carboxy-lyase (adding ITP; phosphoenolpyruvate-forming) (rxn00519_c), EC 4.1.1.32
   Oxaloacetate + ITP ⇌ CO2 + Phosphoenolpyruvate + IDP  (cytosol)
   Genes: 1585_._15_._peg_._1233

3. ATP:pyruvate 2-O-phosphotransferase (rxn00148_c), EC 2.7.1.40
   ATP + Pyruvate ⇌ ADP + Phosphoenolpyruvate + H+  (cytosol)
   Genes: 1585_._15_._peg_._1210

4. 2-phospho-D-glycerate hydro-lyase (phosphoenolpyruvate-forming) (rxn00459_c), EC 4.2.1.11
   2-Phospho-D-glycerate ⇌ H2O + Phosphoenolpyruvate  (cytosol)
   Genes: 1585_._15_._peg_._367

5. Salicin 6-phosphate glucohydrolase (rxn03482_c), EC 3.2.1.86
   H2O + Salicin-6P → beta-D-Glucose 6-phosphate + Saligenin  (cytosol)
   Genes: (1585_._15_._peg_._318 or 1585_._15_._peg_._539) or (1585_._15_._peg_._318 or 1585_._15_._peg_._539)

6. beta-D-Glucose 6-phosphate ketol-isomerase (rxn02380_c), EC 5.3.1.9
   beta-D-Glucose 6-phosphate ⇌ D-fructose-6-phosphate  (cytosol)
   Genes: 1585_._15_._peg_._107

7. ATP:beta-D-glucose 6-phosphotransferase (rxn01169_c), EC 2.7.1.1, 2.7.1.2
   ATP + beta-D-Glucose ⇌ ADP + H+ + beta-D-Glucose 6-phosphate  (cytosol)
   Genes: 1585_._15_._peg_._704

8. alpha-D-Glucose 6-phosphate ketol-isomerase (rxn01977_c), EC 5.1.3.15, 5.3.1.9
   D-glucose-6-phosphate ⇌ beta-D-Glucose 6-phosphate  (cytosol)
   Genes: 1585_._15_._peg_._107

9. D-Glyceraldehyde-3-phosphate:NAD+ oxidoreductase(phosphorylating) (rxn00781_c), EC 1.2.1.12, 1.2.1.59
   NAD + Phosphate + Glyceraldehyde3-phosphate ⇌ NADH + H+ + 1,3-Bisphospho-D-glycerate  (cytosol)
   Genes: 1585_._15_._peg_._164

10. ATP:3-phospho-D-glycerate 1-phosphotransferase (rxn01100_c), EC 2.7.2.3
   ATP + 3-Phosphoglycerate ⇌ ADP + 1,3-Bisphospho-D-glycerate  (cytosol)
   Genes: 1585_._15_._peg_._163

11. 3-phospho-D-glycerate 1,2-phosphomutase (rxn01216_c), EC 5.4.2.1, 5.4.2.4
   H+ + 1,3-Bisphospho-D-glycerate ⇌ DPG  (cytosol)
   Genes: 1585_._15_._peg_._1507

12. GTP:oxaloacetate carboxy-lyase (adding GTP;phosphoenolpyruvate-forming) (rxn00305_c), EC 4.1.1.32
   Oxaloacetate + GTP → CO2 + GDP + Phosphoenolpyruvate  (cytosol)
   Genes: 1585_._15_._peg_._1233

13. (S)-Lactate:NAD+ oxidoreductase (rxn00499_c), EC 1.1.1.27
   NAD + L-Lactate ⇌ NADH + Pyruvate + H+  (cytosol)
   Genes: (1585_._15_._peg_._1850 or 1585_._15_._peg_._703) or (1585_._15_._peg_._1850 or 1585_._15_._peg_._703)

14. D-glyceraldehyde-3-phosphate aldose-ketose-isomerase (rxn00747_c), EC 5.3.1.1
   Glyceraldehyde3-phosphate ⇌ Glycerone-phosphate  (cytosol)
   Genes: 1585_._15_._peg_._162

15. Arbutin 6-phosphate glucohydrolase (rxn03481_c), EC 3.2.1.86
   H2O + Arbutin-6P → Quinol + beta-D-Glucose 6-phosphate  (cytosol)
   Genes: (1585_._15_._peg_._318 or 1585_._15_._peg_._539) or (1585_._15_._peg_._318 or 1585_._15_._peg_._539)

16. 2-Phospho-D-glycerate 2,3-phosphomutase (rxn01106_c), EC 5.4.2.1, 5.4.2.11, 5.4.2.12
   2-Phospho-D-glycerate ⇌ 3-Phosphoglycerate  (cytosol)
   Genes: 1585_._15_._peg_._1477 or 1585_._15_._peg_._1719 or 1585_._15_._peg_._599

17. Ethanol:NAD+ oxidoreductase (rxn00543_c), EC 1.1.1.1, 1.1.1.71
   NAD + Ethanol ⇌ NADH + H+ + Acetaldehyde  (cytosol)
   Genes: (1585_._15_._peg_._1129 or 1585_._15_._peg_._1139 or 1585_._15_._peg_._1140 or 1585_._15_._peg_._1141) or (1585_._15_._peg_._1129 or 1585_._15_._peg_._1139 or 1585_._15_._peg_._1140 or 1585_._15_._peg_._1141)

Genes: 1585_._15_._peg_._2, 1585_._15_._peg_._3, 1585_._15_._peg_._1233, 1585_._15_._peg_._1210, 1585_._15_._peg_._318, 1585_._15_._peg_._539, 1585_._15_._peg_._164, 1585_._15_._peg_._107, 1585_._15_._peg_._1850, 1585_._15_._peg_._703, 1585_._15_._peg_._162, 1585_._15_._peg_._704, 1585_._15_._peg_._163, 1585_._15_._peg_._1477, 1585_._15_._peg_._1719, 1585_._15_._peg_._599, 1585_._15_._peg_._1129, 1585_._15_._peg_._1139, 1585_._15_._peg_._1140, 1585_._15_._peg_._1141, 1585_._15_._peg_._367, 1585_._15_._peg_._1507